Cardiolipin Biosynthesis CL(16:0/18:0/18:2(9Z,11Z)/19:0) (SMP0238070)

Organism: Homo sapiens
Category: Metabolite Pathway / Metabolic

Reactions among these elements:
1. Dihydroxyacetone phosphate + NADH => Glycerol 3-phosphate + NAD; catalysed by Glycerol-3-phosphate dehydrogenase [NAD(+)], cytoplasmic (GPD1)
2. LysoPA(16:0/0:0) + Stearoyl-CoA => PA(16:0/18:0) + Coenzyme A; catalysed by 1-Acyl-sn-glycerol-3-phosphate acyltransferase epsilon (AGPAT5)
3. Cytidine triphosphate + PA(16:0/18:0) => Pyrophosphate + CDP-DG(16:0/18:0); catalysed by Phosphatidate cytidylyltransferase 2 (CDS2)
4. CDP-DG(16:0/18:0) + Glycerol 3-phosphate => PGP(16:0/18:0) + Cytidine monophosphate; catalysed by CDP-diacylglycerol--glycerol-3-phosphate 3-phosphatidyltransferase, mitochondrial (PGS1)

Proteins:
Glycerol-3-phosphate dehydrogenase [NAD(+)], cytoplasmic (GPD1, P21695); 1-Acyl-sn-glycerol-3-phosphate acyltransferase epsilon (AGPAT5, Q9NUQ2); Phosphatidate cytidylyltransferase 2 (CDS2, O95674); CDP-diacylglycerol--glycerol-3-phosphate 3-phosphatidyltransferase, mitochondrial (PGS1, Q32NB8); Phosphatidylglycerophosphatase and protein-tyrosine phosphatase 1 (PTPMT1, Q8WUK0); Cardiolipin synthase (CRLS1, Q9UJA2); Glycerol-3-phosphate acyltransferase

Genes in the diagram:
GPAM

Metabolites:
CDP-DG(16:0/18:0); Coenzyme A; Cytidine monophosphate; Cytidine triphosphate; Dihydroxyacetone phosphate; Glycerol 3-phosphate; Hydrogen Ion; LysoPA(16:0/0:0); NAD; NADH; PA(16:0/18:0); PG(16:0/16:0); PGP(16:0/18:0); Phosphate; Pyrophosphate; Stearoyl-CoA; Water

Description:
Cardiolipin (CL) is an important component of the inner mitochondrial membrane where it constitutes about 20% of the total lipid composition. It is essential for the optimal function of numerous enzymes that are involved in mitochondrial energy metabolism (Wikipedia). Cardiolipin biosynthesis occurs mainly in the mitochondria, but there also exists an alternative synthesis route for CDP-diacylglycerol that takes place in the endoplasmic reticulum. This second route may supplement this pathway. All membrane-localized enzymes are coloured dark green in the image. First, dihydroxyacetone phosphate (or glycerone phosphate) from glycolysis is used by the cytosolic enzyme glycerol-3-phosphate dehydrogenase [NAD(+)] to synthesize sn-glycerol 3-phosphate. Second, the mitochondrial outer membrane enzyme glycerol-3-phosphate acyltransferase esterifies an acyl-group to the sn-1 position of sn-glycerol 3-phosphate to form 1-acyl-sn-glycerol 3-phosphate (lysophosphatidic acid or LPA). Third, the enzyme 1-acyl-sn-glycerol-3-phosphate acyltransferase converts LPA into phosphatidic acid (PA or 1,2-diacyl-sn-glycerol 3-phosphate) by esterifying an acyl-group to the sn-2 position of the glycerol backbone. PA is then transferred to the inner mitochondrial membrane to continue cardiolipin synthesis. Fourth, magnesium-dependent phosphatidate cytidylyltransferase catalyzes the conversion of PA into CDP-diacylglycerol. Fifth, CDP-diacylglycerol--glycerol-3-phosphate 3-phosphatidyltransferase synthesizes phosphatidylglycerophosphate (PGP). Sixth, phosphatidylglycerophosphatase and protein-tyrosine phosphatase dephosphorylates PGP to form phosphatidylglycerol (PG). Last, cardiolipin synthase catalyzes the synthesis of cardiolipin by transferring a phosphatidyl group from a second CDP-diacylglycerol to PG. It requires a divalent metal cation cofactor.

References:
PMID 16678169, PMID 21173190, PMID 22409430, PMID 16460752, PMID 24549054, PMID 7772607, PMID 14702039, PMID 17974005